Nitrogen cycle - Rhizorhabdus dicambivorans
KEGG pathway rdi01310
Organism: Rhizorhabdus dicambivorans (Prokaryotes > Bacteria > Alphaproteobacteria > Rhizorhabdus)
Derived from the reference map by orthology, which does not show that the pathway is active here.
Class: Pathway map

This map is essentially the same as map00910 Nitrogen metabolism, but an emphasis here is how chemical compounds are transformed as a biogeochemical cycle and how different microorganisms are involved in specific transformation processes represented by KEGG module M numbers. They include: nitrogen fixation of converting atmospheric nitrogen to ammonia by diazotrophs, such as Rhizobium and Klebsiella, nitrification or oxidation of ammonia to nitrite and nitrate by denitrifying bacteria, such as Nitrosospira, denitrification or reduction of nitrate ultimately to molecular nitrogen by denitrifying bacteria, such as Pseudomonas, dissimilatory nitrate reduction from nitrate to ammonia by many bacteria including Enterobacteria, and annamox or anaerobic ammonium oxidation for conversion of nitrite and ammonium ion directly to molecular nitrogen by certain Planctomycetota. In the nitrogen cycle, eukaryotes are involved only in the energy-consuming assimilatory nitrate reduction. More details of organism groups responsible for each transformation step can be viewed from Taxonomy mapping.

Assimilatory nitrate reduction, nitrate => ammonia (module M00531, complete in this genome):
(1) Nitrate => Nitrite. Nitrite + Acceptor + H2O <=> Nitrate + Reduced acceptor (R00798, EC 1.7.99.-). Catalysed by assimilatory nitrate reductase catalytic subunit: CMV14_09510.
(2) Nitrite => Ammonia. Ammonia + 3 NAD+ + 2 H2O <=> Nitrite + 3 NADH + 3 H+ (R00787, EC 1.7.1.4). Catalysed by nitrite reductase [NAD(P)H] small subunit: nirD (CMV14_09515); nitrite reductase [NAD(P)H] large subunit: CMV14_09520. Alternatively: Ammonia + 3 NADP+ + 2 H2O <=> Nitrite + 3 NADPH + 3 H+ (R00789, EC 1.7.1.4). Catalysed by nitrite reductase [NAD(P)H] small subunit: nirD; nitrite reductase [NAD(P)H] large subunit: CMV14_09520.

Further reactions:
* Nitric oxide => Nitrous oxide. 2 Nitric oxide + 2 Ferrocytochrome c + 2 H+ <=> Nitrous oxide + 2 Ferricytochrome c + H2O (R00294, EC 1.7.2.5). Catalysed by nitric oxide reductase subunit B: CMV14_24950.

Modules complete in this genome:
* Assimilatory nitrate reduction, nitrate => ammonia (M00531)
